One subsystem of S54_minglc_871_04-11-2021 (andreas-wagner-uzh/community-assembly-2022), a genome-scale metabolic model of an organism or community that the file does not name: 775 reactions (part 2 of 3).
The model file names no subsystems; reactions are grouped by the subsystem or pathway that their identifiers have in BiGG, VMH, KEGG or MetaCyc, so a group may be only a fragment of its pathway.

269. ijo1366_T_ECOLI_1744_FECRMtonex
   H+ [periplasm] + fecrm [extracellular space] -> H+ [cytosol] + fecrm [periplasm]

270. ijo1366_T_ECOLI_1556_FECRMabcpp
   H2O [cytosol] + ATP [cytosol] + fecrm [periplasm] -> ADP [cytosol] + Phosphate [cytosol] + H+ [cytosol] + fecrm [cytosol]

271. ijo1366_T_ECOLI_1505_ARBTNtpp
   H+ [periplasm] + Aerobactin minus Fe3 [cytosol] -> H+ [cytosol] + arbtn [periplasm]

272. ijo1366_T_ECOLI_1506_ARBTNtex
   H+ [periplasm] + arbtn [periplasm] -> H+ [cytosol] + arbtn [extracellular space]

273. ijo1366_T_ECOLI_1769_G3PEtex
   g3pe [extracellular space] <-> Glycerophosphoethanolamine [periplasm]

274. ijo1366_T_ECOLI_1560_G3PEabcpp
   H2O [cytosol] + ATP [cytosol] + Glycerophosphoethanolamine [periplasm] -> ADP [cytosol] + Phosphate [cytosol] + H+ [cytosol] + g3pe [cytosol]

275. ijo1366_T_ECOLI_2012_PPTtex
   ppt [extracellular space] <-> ppt [periplasm]

276. ijo1366_T_ECOLI_2073_XYLUtex
   xylu-L [extracellular space] <-> xylu-L [periplasm]

277. ijo1366_T_ECOLI_1895_XYLUt2pp
   H+ [periplasm] + xylu-L [periplasm] -> H+ [cytosol] + xylu-L [cytosol]

278. ijo1366_T_ECOLI_1754_FRUtex
   fru [extracellular space] <-> fru [periplasm]

279. ijo1366_T_ECOLI_1755_FRUptspp
   Phosphoenolpyruvate [cytosol] + fru [periplasm] -> Pyruvate [cytosol] + f1p [cytosol]

280. ijo1366_T_ECOLI_1756_FRUpts2pp
   Phosphoenolpyruvate [cytosol] + fru [periplasm] -> Pyruvate [cytosol] + D-fructose-6-phosphate [cytosol]

281. ijo1366_T_ECOLI_1721_FEENTERtpp
   H+ [periplasm] + Enterochelin [cytosol] -> H+ [cytosol] + enter [periplasm]

282. ijo1366_T_ECOLI_1722_FEENTERtex
   H+ [periplasm] + enter [periplasm] -> H+ [cytosol] + enter [extracellular space]

283. ijo1366_T_ECOLI_1621_PGP160abcpp
   H2O [cytosol] + ATP [cytosol] + Phosphatidylglycerophosphate (dihexadecanoyl, n-C16:0) [cytosol] -> ADP [cytosol] + Phosphate [cytosol] + H+ [cytosol] + pgp160 [periplasm]

284. ijo1366_T_ECOLI_1897_H2tex
   h2 [extracellular space] <-> h2 [periplasm]

285. ijo1366_T_ECOLI_1898_H2tpp
   h2 [periplasm] <-> H2 [cytosol]

286. ijo1366_ECOLI_1421_HYD3pp_nottransport
   2 H+ [cytosol] + H2 [cytosol] + 2dmmq8 [cytosol] -> 2-Demethylmenaquinol 8 [cytosol] + 2 H+ [periplasm]

287. ijo1366_ECOLI_1424_TMAOR2pp_nottransport
   2-Demethylmenaquinol 8 [cytosol] + H+ [periplasm] + tmao [periplasm] -> H2O [periplasm] + tma [periplasm] + 2dmmq8 [cytosol]

288. ijo1366_ECOLI_1422_NADH18pp_nottransport
   NADH [cytosol] + 4 H+ [cytosol] + 2dmmq8 [cytosol] -> 2-Demethylmenaquinol 8 [cytosol] + NAD [cytosol] + 3 H+ [periplasm]

289. ijo1366_ECOLI_1423_DMSOR2pp_nottransport
   2-Demethylmenaquinol 8 [cytosol] + DMSO [periplasm] -> H2O [periplasm] + Methyl sulfide [periplasm] + 2dmmq8 [cytosol]

290. ijo1366_T_ECOLI_1986_NO3tex
   no3 [extracellular space] <-> Nitrate [periplasm]

291. ijo1366_T_ECOLI_2041_THYMtex
   thym [extracellular space] <-> thym [periplasm]

292. ijo1366_ECOLI_1580_LIPAabcpp_nottransport
   H2O [cytosol] + ATP [cytosol] + lipa [cytosol] -> ADP [cytosol] + Phosphate [cytosol] + H+ [cytosol] + lipa [periplasm]

293. ECOLI_1932_LIPAtex_nottransport
   lipa [periplasm] -> lipa [extracellular space]

294. Lipid A transport via ABC system (periplasm to extracellular)
   H2O [cytosol] + ATP [cytosol] + lipa [periplasm] -> ADP [cytosol] + Phosphate [cytosol] + H+ [cytosol] + lipa [extracellular space]

295. ijo1366_T_ECOLI_1728_F6Ptex
   f6p [extracellular space] <-> f6p [periplasm]

296. ijo1366_T_ECOLI_1729_F6Pt6_2pp
   2 Phosphate [cytosol] + f6p [periplasm] -> 2 Phosphate [periplasm] + D-fructose-6-phosphate [cytosol]

297. ijo1366_T_ECOLI_1609_PE180abcpp
   H2O [cytosol] + ATP [cytosol] + Phosphatidylethanolamine (dioctadecanoyl, n-C18:0) [cytosol] -> ADP [cytosol] + Phosphate [cytosol] + H+ [cytosol] + pe180 [periplasm]

298. ijo1366_ECOLI_1474_ATPS4rpp_nottransport
   ADP [cytosol] + Phosphate [cytosol] + 4 H+ [periplasm] <-> H2O [cytosol] + ATP [cytosol] + 3 H+ [cytosol]

299. ijo1366_T_ECOLI_1914_ILEtex
   ile-L [extracellular space] <-> ile-L [periplasm]

300. ijo1366_T_ECOLI_1844_ILEt2rpp
   H+ [periplasm] + ile-L [periplasm] <-> H+ [cytosol] + L-Isoleucine [cytosol]

301. ijo1366_T_ECOLI_1574_ILEabcpp
   H2O [cytosol] + ATP [cytosol] + ile-L [periplasm] -> ADP [cytosol] + Phosphate [cytosol] + H+ [cytosol] + L-Isoleucine [cytosol]

302. ijo1366_T_ECOLI_1954_MG2tex
   mg2 [extracellular space] <-> mg2 [periplasm]

303. ijo1366_T_ECOLI_1362_MG2t3_2pp
   2 H+ [cytosol] + mg2 [periplasm] <-> 2 H+ [periplasm] + Mg [cytosol]

304. ijo1366_T_ECOLI_1955_MG2tpp
   mg2 [periplasm] -> Mg [cytosol]

305. ijo1366_T_ECOLI_1591_MG2uabcpp
   H2O [cytosol] + ATP [cytosol] + mg2 [periplasm] -> ADP [cytosol] + Phosphate [cytosol] + H+ [cytosol] + Mg [cytosol]

306. ijo1366_T_ECOLI_1654_CGLYtex
   cgly [extracellular space] <-> cgly [periplasm]

307. ijo1366_T_ECOLI_1527_CGLYabcpp
   H2O [cytosol] + ATP [cytosol] + cgly [periplasm] -> ADP [cytosol] + Phosphate [cytosol] + H+ [cytosol] + cgly [cytosol]

308. ijo1366_T_ECOLI_1916_INDOLEtex
   indole [extracellular space] <-> indole [periplasm]

309. ijo1366_T_ECOLI_1845_INDOLEt2rpp
   H+ [periplasm] + indole [periplasm] <-> H+ [cytosol] + indole [cytosol]

310. ijo1366_T_ECOLI_1837_INDOLEt2pp
   H+ [cytosol] + indole [cytosol] -> H+ [periplasm] + indole [periplasm]

311. ijo1366_T_ECOLI_1469_ADNtex
   adn [extracellular space] <-> adn [periplasm]

312. ijo1366_T_ECOLI_1471_ADNt2rpp
   H+ [periplasm] + adn [periplasm] <-> H+ [cytosol] + adn [cytosol]

313. ijo1366_T_ECOLI_1470_ADNt2pp
   H+ [periplasm] + adn [periplasm] -> H+ [cytosol] + adn [cytosol]

314. ijo1366_T_ECOLI_1384_12DGR160tipp
   12dgr160 [periplasm] -> 1,2-Diacyl-sn-glycerol (dihexadecanoyl, n-C16:0) [cytosol]

315. ijo1366_T_ECOLI_1991_O2tpp
   O2 [periplasm] <-> O2 [cytosol]

316. ijo1366_T_ECOLI_1966_N2Otex
   n2o [extracellular space] <-> n2o [periplasm]

317. ijo1366_T_ECOLI_1967_N2Otpp
   n2o [periplasm] <-> n2o [cytosol]

318. ijo1366_T_ECOLI_1934_LYXtex
   lyx-L [extracellular space] <-> lyx-L [periplasm]

319. ijo1366_T_ECOLI_1857_LYXt2pp
   H+ [periplasm] + lyx-L [periplasm] -> H+ [cytosol] + lyx-L [cytosol]

320. ijo1366_T_ECOLI_1435_HCINNMtex
   3hcinnm [extracellular space] <-> 3hcinnm [periplasm]

321. ijo1366_T_ECOLI_1436_HCINNMt2rpp
   3hcinnm [periplasm] + H+ [periplasm] <-> 3-hydroxycinnamic acid [cytosol] + H+ [cytosol]

322. ijo1366_T_ECOLI_1466_ACSERtex
   acser [extracellular space] <-> acser [periplasm]

323. ijo1366_T_ECOLI_1443_4HOXPACDtex
   4hoxpacd [extracellular space] <-> 4hoxpacd [periplasm]

324. ijo1366_T_ECOLI_1429_2AGPA141tipp
   2tdec7eg3p [periplasm] -> 2-tetradec-7-enoyl-sn-glycerol 3-phosphate [cytosol]

325. ijo1366_T_ECOLI_1417_2AGPG181tipp
   2agpg181 [periplasm] -> 2-Acyl-sn-glycero-3-phosphoglycerol (n-C18:1) [cytosol]

326. ijo1366_T_ECOLI_1660_CMPtex
   cmp [extracellular space] <-> cmp [periplasm]

327. ijo1366_T_ECOLI_2026_SO2tex
   so2 [extracellular space] <-> so2 [periplasm]

328. ijo1366_T_ECOLI_2027_SO2tpp
   so2 [periplasm] <-> so2 [cytosol]

329. ijo1366_T_ECOLI_2040_THRPtex
   thrp [extracellular space] <-> thrp [periplasm]

330. ijo1366_T_ECOLI_1759_FRUURtex
   fruur [extracellular space] <-> fruur [periplasm]

331. ijo1366_T_ECOLI_1760_FRUURt2rpp
   H+ [periplasm] + fruur [periplasm] <-> H+ [cytosol] + fruur [cytosol]

332. ijo1366_T_ECOLI_2053_TYRPtex
   tyrp [extracellular space] <-> tyrp [periplasm]

333. ijo1366_T_ECOLI_1599_PA141abcpp
   H2O [cytosol] + ATP [cytosol] + 1,2-ditetradec-7-enoyl-sn-glycerol 3-phosphate [cytosol] -> ADP [cytosol] + Phosphate [cytosol] + H+ [cytosol] + pa141 [periplasm]

334. ijo1366_T_ECOLI_2035_TARTRtex
   tartr-L [extracellular space] <-> tartr-L [periplasm]

335. ijo1366_T_ECOLI_1577_K2L4Aabcpp
   H2O [cytosol] + ATP [cytosol] + kdo2lipid4 [cytosol] -> ADP [cytosol] + Phosphate [cytosol] + H+ [cytosol] + kdo2lipid4 [periplasm]

336. T_ECOLI_1922_K2L4Atex
   kdo2lipid4 [periplasm] -> kdo2-lipid iva [extracellular space]

337. KDO(2)-lipid IV A transport via ABC system (periplasm to extracellular)
   H2O [cytosol] + ATP [cytosol] + kdo2lipid4 [periplasm] -> ADP [cytosol] + Phosphate [cytosol] + H+ [cytosol] + kdo2-lipid iva [extracellular space]

338. ijo1366_T_ECOLI_1705_DINStex
   din [extracellular space] <-> din [periplasm]

339. ijo1366_T_ECOLI_1706_DINSt2pp
   H+ [periplasm] + din [periplasm] -> H+ [cytosol] + Deoxyinosine [cytosol]

340. ijo1366_T_ECOLI_1427_2AGPA181tipp
   2odec11eg3p [periplasm] -> 2-octadec-11-enoyl-sn-glycerol 3-phosphate [cytosol]

341. ijo1366_T_ECOLI_1964_MSO3tex
   mso3 [extracellular space] <-> mso3 [periplasm]

342. ijo1366_T_ECOLI_1593_MSO3abcpp
   H2O [cytosol] + ATP [cytosol] + mso3 [periplasm] -> ADP [cytosol] + Phosphate [cytosol] + H+ [cytosol] + mso3 [cytosol]

343. ijo1366_T_ECOLI_1430_2AGPA140tipp
   2tdecg3p [periplasm] -> 2-tetradecanoyl-sn-glycerol 3-phosphate [cytosol]

344. ijo1366_T_ECOLI_1925_3PEPTtex
   LalaDgluMdap [extracellular space] <-> LalaDgluMdap [periplasm]

345. ijo1366_ECOLI_1926_3PEPTabcpp_nottransport
   H2O [cytosol] + ATP [cytosol] + LalaDgluMdap [periplasm] -> ADP [cytosol] + Phosphate [cytosol] + H+ [cytosol] + L-alanine-D-glutamate-meso-2,6-diaminoheptanedioate [cytosol]

346. ijo1366_T_ECOLI_1781_GALCTNtex
   galctn-D [extracellular space] <-> galctn-D [periplasm]

347. ijo1366_T_ECOLI_1782_GALCTNt2pp
   H+ [periplasm] + galctn-D [periplasm] -> H+ [cytosol] + galctn-D [cytosol]

348. ijo1366_T_ECOLI_1700_DGSNtex
   dgsn [extracellular space] <-> Deoxyguanosine [periplasm]

349. ijo1366_T_ECOLI_1701_DGSNt2pp
   H+ [periplasm] + Deoxyguanosine [periplasm] -> H+ [cytosol] + Deoxyguanosine [cytosol]

350. ijo1366_T_ECOLI_1906_HDCEAtexi
   hdcea [extracellular space] -> hdcea [periplasm]

351. ijo1366_ECOLI_1532_FACOAL161t2pp_nottransport
   ATP [cytosol] + CoA [cytosol] + H+ [periplasm] + hdcea [periplasm] -> PPi [cytosol] + AMP [cytosol] + H+ [cytosol] + Hexadecenoyl-CoA (n-C16:1CoA) [cytosol]

352. ijo1366_T_ECOLI_1418_2AGPA120tipp
   2ddecg3p [periplasm] -> 2-dodecanoyl-sn-glycerol 3-phosphate [cytosol]

353. ijo1366_T_ECOLI_1838_Htex
   h [extracellular space] <-> H+ [periplasm]

354. ijo1366_T_ECOLI_1416_2AGPG180tipp
   2agpg180 [periplasm] -> 2-Acyl-sn-glycero-3-phosphoglycerol (n-C18:0) [cytosol]

355. ijo1366_T_ECOLI_1901_H2Otpp
   H2O [periplasm] <-> H2O [cytosol]

356. T_ECOLI_1374_MPTG
   2 uaagmda [cytosol] -> 2 H+ [cytosol] + 2 C03543 [cytosol] + murein5p5p [periplasm]

357. ECOLI_1965_MPTG2_nottransport
   uaagmda [cytosol] + murein5p5p [periplasm] -> H+ [cytosol] + C03543 [cytosol] + murein5p5p5p [periplasm]

358. Murein polymerizing transglycosylase 2 (three linked units)
   uaagmda [cytosol] + murein5p5p [periplasm] -> H+ [cytosol] + udcpdp [cytosol] + murein5p5p5p [periplasm]

359. ijo1366_T_ECOLI_1802_GLCRtex
   glcr [extracellular space] <-> glcr [periplasm]

360. ijo1366_T_ECOLI_1803_GLCRt2rpp
   H+ [periplasm] + glcr [periplasm] <-> H+ [cytosol] + glcr [cytosol]

361. ijo1366_T_ECOLI_1472_ADOCBLtonex
   H+ [periplasm] + adocbl [extracellular space] -> H+ [cytosol] + adocbl [periplasm]

362. ijo1366_T_ECOLI_1473_ADOCBLabcpp
   H2O [cytosol] + ATP [cytosol] + adocbl [periplasm] -> ADP [cytosol] + Phosphate [cytosol] + H+ [cytosol] + adocbl [cytosol]

363. ijo1366_T_ECOLI_1385_12DGR161tipp
   12dgr161 [periplasm] -> 1,2-Diacyl-sn-glycerol (dihexadec-9-enoyl, n-C16:1) [cytosol]

364. ECOLI_1719_ECA4COLIPAtex_nottransport
   eca4colipa [periplasm] -> eca4colipa [extracellular space]

365. ijo1366_T_ECOLI_1610_PE181abcpp
   H2O [cytosol] + ATP [cytosol] + Phosphatidylethanolamine (dioctadec-11-enoyl, n-C18:1) [cytosol] -> ADP [cytosol] + Phosphate [cytosol] + H+ [cytosol] + pe181 [periplasm]

366. ijo1366_T_ECOLI_2017_PTRCtex
   ptrc [extracellular space] <-> ptrc [periplasm]

367. ijo1366_T_ECOLI_1629_PTRCabcpp
   H2O [cytosol] + ATP [cytosol] + ptrc [periplasm] -> ADP [cytosol] + Phosphate [cytosol] + H+ [cytosol] + Putrescine [cytosol]

368. ijo1366_T_ECOLI_1873_PTRCt2pp
   H+ [periplasm] + ptrc [periplasm] -> H+ [cytosol] + Putrescine [cytosol]

369. ijo1366_T_ECOLI_1428_2AGPA180tipp
   2odecg3p [periplasm] -> 2-octadecanoyl-sn-glycerol 3-phosphate [cytosol]

370. ijo1366_T_ECOLI_1618_PGP120abcpp
   H2O [cytosol] + ATP [cytosol] + Phosphatidylglycerophosphate (didodecanoyl, n-C12:0) [cytosol] -> ADP [cytosol] + Phosphate [cytosol] + H+ [cytosol] + pgp120 [periplasm]

371. ijo1366_T_ECOLI_1439_3UMPtex
   3ump [extracellular space] <-> 3ump [periplasm]

372. ijo1366_T_ECOLI_1820_GLYCtpp
   glyc [cytosol] <-> glyc [periplasm]

373. ijo1366_T_ECOLI_1821_GLYCtex
   glyc [extracellular space] <-> glyc [periplasm]

374. ijo1366_T_ECOLI_1900_H2Otex
   h2o [extracellular space] <-> H2O [periplasm]

375. ijo1366_T_ECOLI_1382_12DGR140tipp
   12dgr140 [periplasm] -> 1,2-Diacyl-sn-glycerol (ditetradecanoyl, n-C14:0) [cytosol]

376. ijo1366_T_ECOLI_1745_FEENTERtonex
   H+ [periplasm] + feenter [extracellular space] -> H+ [cytosol] + feenter [periplasm]

377. ijo1366_T_ECOLI_1557_FEENTERabcpp
   H2O [cytosol] + ATP [cytosol] + feenter [periplasm] -> ADP [cytosol] + Phosphate [cytosol] + H+ [cytosol] + feenter [cytosol]

378. T_ECOLI_1742_FECRMUtpp
   H+ [periplasm] + fecrm-un [cytosol] -> H+ [cytosol] + fecrm-un [periplasm]

379. T_ECOLI_1743_FECRMUtex
   H+ [periplasm] + fecrm-un [periplasm] -> H+ [cytosol] + fecrm-un [extracellular space]

380. Ferrichrome (minus Fe) secretion (to extracellular)
   H+ [periplasm] + fecrm-un [periplasm] -> H+ [cytosol] + fecrm-un [extracellular space]

381. ijo1366_T_ECOLI_2066_URItex
   uri [extracellular space] <-> uri [periplasm]

382. ijo1366_T_ECOLI_1889_URIt2pp
   H+ [periplasm] + uri [periplasm] -> H+ [cytosol] + uri [cytosol]

383. ijo1366_T_ECOLI_1890_URIt2rpp
   H+ [periplasm] + uri [periplasm] <-> H+ [cytosol] + uri [cytosol]

384. ijo1366_T_ECOLI_1407_2AGPE160tipp
   2agpe160 [periplasm] -> 2-Acyl-sn-glycero-3-phosphoethanolamine (n-C16:0) [cytosol]

385. ijo1366_T_ECOLI_1675_CSNtex
   csn [extracellular space] <-> csn [periplasm]

386. ijo1366_T_ECOLI_1676_CSNt2pp
   H+ [periplasm] + csn [periplasm] -> H+ [cytosol] + csn [cytosol]

387. ijo1366_T_ECOLI_1778_GAL1Ptex
   gal1p [extracellular space] <-> gal1p [periplasm]

388. ijo1366_T_ECOLI_1937_MALTtexi
   malt [extracellular space] -> Maltose [periplasm]

389. ijo1366_T_ECOLI_1582_MALTabcpp
   H2O [cytosol] + ATP [cytosol] + Maltose [periplasm] -> ADP [cytosol] + Phosphate [cytosol] + H+ [cytosol] + Maltose [cytosol]

390. ijo1366_T_ECOLI_1691_DADNtex
   dad-2 [extracellular space] <-> dad-2 [periplasm]

391. ijo1366_T_ECOLI_1692_DADNt2pp
   H+ [periplasm] + dad-2 [periplasm] -> H+ [cytosol] + dad-2 [cytosol]

392. ijo1366_T_ECOLI_2025_SKMtex
   skm [extracellular space] <-> skm [periplasm]

393. ijo1366_T_ECOLI_1878_SKMt2pp
   H+ [periplasm] + skm [periplasm] -> H+ [cytosol] + skm [cytosol]

394. ijo1366_T_ECOLI_1608_PE161abcpp
   H2O [cytosol] + ATP [cytosol] + Phosphatidylethanolamine (dihexadec-9enoyl, n-C16:1) [cytosol] -> ADP [cytosol] + Phosphate [cytosol] + H+ [cytosol] + pe161 [periplasm]

395. ijo1366_T_ECOLI_1702_DHAtex
   dha [extracellular space] <-> dha [periplasm]

396. ijo1366_T_ECOLI_1703_DHAtpp
   dha [periplasm] <-> dha [cytosol]

397. ijo1366_T_ECOLI_1913_IDONtex
   idon-L [extracellular space] <-> idon-L [periplasm]

398. ijo1366_T_ECOLI_1843_IDONt2rpp
   H+ [periplasm] + idon-L [periplasm] <-> H+ [cytosol] + idon-L [cytosol]

399. ijo1366_T_ECOLI_1704_DIMPtex
   dimp [extracellular space] <-> dimp [periplasm]

400. ijo1366_T_ECOLI_1950_METDtex
   met-D [extracellular space] <-> met-D [periplasm]

401. ijo1366_T_ECOLI_1587_METDabcpp
   H2O [cytosol] + ATP [cytosol] + met-D [periplasm] -> ADP [cytosol] + Phosphate [cytosol] + H+ [cytosol] + met-D [cytosol]

402. ijo1366_ECOLI_2060_ULA4Ntppi_nottransport
   Undecaprenyl phosphate-4-amino-4-deoxy-L-arabinose [cytosol] -> uLa4n [periplasm]

403. ijo1366_T_ECOLI_2044_TMAOtex
   tmao [extracellular space] <-> tmao [periplasm]

404. ijo1366_T_ECOLI_1977_NH4tpp
   nh4 [periplasm] <-> NH3 [cytosol]

405. ijo1366_T_ECOLI_1511_ASCBtex
   ascb-L [extracellular space] <-> ascb-L [periplasm]

406. ijo1366_T_ECOLI_1512_ASCBptspp
   ascb-L [periplasm] + Phosphoenolpyruvate [cytosol] -> Pyruvate [cytosol] + L-ascorbate-6-phosphate [cytosol]

407. ijo1366_T_ECOLI_1415_2AGPG161tipp
   2agpg161 [periplasm] -> 2-Acyl-sn-glycero-3-phosphoglycerol (n-C16:1) [cytosol]

408. ijo1366_T_ECOLI_2029_SO4tex
   so4 [extracellular space] <-> so4 [periplasm]

409. ijo1366_T_ECOLI_1631_SULabcpp
   H2O [cytosol] + ATP [cytosol] + so4 [periplasm] -> ADP [cytosol] + Phosphate [cytosol] + Sulfate [cytosol] + H+ [cytosol]

410. Sulfate transport in via proton symport (periplasm to cytoplasm)
   so4 [periplasm] + H+ [periplasm] -> Sulfate [cytosol] + H+ [cytosol]

411. ijo1366_T_ECOLI_2056_UDPACGALtex
   udpacgal [extracellular space] <-> udpacgal [periplasm]

412. ijo1366_T_ECOLI_1994_OCDCEAtexi
   ocdcea [extracellular space] -> ocdcea [periplasm]

413. ijo1366_ECOLI_1535_FACOAL181t2pp_nottransport
   ATP [cytosol] + CoA [cytosol] + H+ [periplasm] + ocdcea [periplasm] -> PPi [cytosol] + AMP [cytosol] + H+ [cytosol] + Octadecenoyl-CoA (n-C18:1CoA) [cytosol]

414. ijo1366_T_ECOLI_1794_GDPtex
   gdp [extracellular space] <-> gdp [periplasm]

415. ijo1366_ECOLI_1540_COLIPAabcpp_nottransport
   H2O [cytosol] + ATP [cytosol] + Core oligosaccharide lipid A [cytosol] -> ADP [cytosol] + Phosphate [cytosol] + H+ [cytosol] + colipa [periplasm]

416. ECOLI_1666_COLIPAtex_nottransport
   colipa [periplasm] -> colipa [extracellular space]

417. Core oligosaccharide lipid A transport via ABC system (periplasm to extracellular)
   H2O [cytosol] + ATP [cytosol] + colipa [periplasm] -> ADP [cytosol] + Phosphate [cytosol] + H+ [cytosol] + colipa [extracellular space]

418. ijo1366_T_ECOLI_1933_LYStex
   lys-L [extracellular space] <-> lys-L [periplasm]

419. ijo1366_T_ECOLI_1856_LYSt2pp
   lys-L [periplasm] + H+ [periplasm] -> L-Lysine [cytosol] + H+ [cytosol]

420. ijo1366_T_ECOLI_1855_LYSt3pp
   L-Lysine [cytosol] + H+ [periplasm] -> lys-L [periplasm] + H+ [cytosol]

421. ijo1366_T_ECOLI_1394_CADVtpp
   lys-L [periplasm] + H+ [periplasm] + 15dap [cytosol] -> L-Lysine [cytosol] + H+ [cytosol] + 15dap [periplasm]

422. ijo1366_T_ECOLI_1395_DAPtex
   15dap [extracellular space] <-> 15dap [periplasm]

423. ijo1366_T_ECOLI_1581_LYSabcpp
   H2O [cytosol] + ATP [cytosol] + lys-L [periplasm] -> ADP [cytosol] + Phosphate [cytosol] + L-Lysine [cytosol] + H+ [cytosol]

424. ijo1366_T_ECOLI_1397_23CCMPtex
   23ccmp [extracellular space] <-> 23ccmp [periplasm]

425. ijo1366_T_ECOLI_1708_DMSOtex
   dmso [extracellular space] <-> DMSO [periplasm]

426. ijo1366_T_ECOLI_1513_ASNtex
   asn-L [extracellular space] <-> asn-L [periplasm]

427. ijo1366_T_ECOLI_1514_ASNabcpp
   H2O [cytosol] + ATP [cytosol] + asn-L [periplasm] -> ADP [cytosol] + Phosphate [cytosol] + H+ [cytosol] + L-Asparagine [cytosol]

428. ijo1366_T_ECOLI_1515_ASNt2rpp
   H+ [periplasm] + asn-L [periplasm] <-> H+ [cytosol] + L-Asparagine [cytosol]

429. ijo1366_T_ECOLI_1833_GTPtex
   gtp [extracellular space] <-> gtp [periplasm]

430. ijo1366_T_ECOLI_1710_DOPAtex
   dopa [extracellular space] <-> dopa [periplasm]

431. ijo1366_T_ECOLI_1796_GLCtex
   glc-D [extracellular space] <-> glc-D [periplasm]

432. ijo1366_T_ECOLI_1797_GLCt2pp
   glc-D [periplasm] + H+ [periplasm] -> D-Glucose [cytosol] + H+ [cytosol]

433. ijo1366_T_ECOLI_1799_GLCptspp
   glc-D [periplasm] + Phosphoenolpyruvate [cytosol] -> Pyruvate [cytosol] + D-glucose-6-phosphate [cytosol]

434. ijo1366_T_ECOLI_1565_GLCabcpp
   H2O [cytosol] + ATP [cytosol] + glc-D [periplasm] -> ADP [cytosol] + Phosphate [cytosol] + D-Glucose [cytosol] + H+ [cytosol]

435. ijo1366_T_ECOLI_1396_23CAMPtex
   23camp [extracellular space] <-> 23camp [periplasm]

436. ijo1366_T_ECOLI_1822_GLYC2Ptex
   glyc2p [extracellular space] <-> glyc2p [periplasm]

437. Sn-Glycerol 2-phosphate transport via ABC system (periplasm)
   H2O [cytosol] + ATP [cytosol] + glyc2p [periplasm] -> ADP [cytosol] + Phosphate [cytosol] + H+ [cytosol] + Glycerol 2-phosphate; C02979 [cytosol]

438. ijo1366_T_ECOLI_1434_3GMPtex
   3gmp [extracellular space] <-> 3gmp [periplasm]

439. ijo1366_T_ECOLI_1664_COBALT2tex
   cobalt2 [extracellular space] <-> cobalt2 [periplasm]

440. ijo1366_T_ECOLI_1665_COBALT2tpp
   cobalt2 [periplasm] -> Co2+ [cytosol]

441. ijo1366_T_ECOLI_1539_COBALT2abcpp
   H2O [cytosol] + ATP [cytosol] + Co2+ [cytosol] -> ADP [cytosol] + Phosphate [cytosol] + H+ [cytosol] + cobalt2 [periplasm]

442. ijo1366_T_ECOLI_1663_COBALT2t3pp
   H+ [periplasm] + Co2+ [cytosol] -> H+ [cytosol] + cobalt2 [periplasm]

443. ijo1366_T_ECOLI_1381_12DGR120tipp
   12dgr120 [periplasm] -> 1,2-Diacyl-sn-glycerol (didodecanoyl, n-C12:0) [cytosol]

444. ijo1366_T_ECOLI_1807_GLNtex
   gln-L [extracellular space] <-> gln-L [periplasm]

445. ijo1366_T_ECOLI_1566_GLNabcpp
   H2O [cytosol] + ATP [cytosol] + gln-L [periplasm] -> ADP [cytosol] + Phosphate [cytosol] + L-Glutamine [cytosol] + H+ [cytosol]

446. ijo1366_T_ECOLI_1402_26DAHtex
   26dap-M [extracellular space] <-> 26dap-M [periplasm]

447. ijo1366_T_ECOLI_1403_DAPabcpp
   H2O [cytosol] + ATP [cytosol] + 26dap-M [periplasm] -> ADP [cytosol] + Phosphate [cytosol] + H+ [cytosol] + 26dap-M [cytosol]

448. ijo1366_T_ECOLI_1619_PGP140abcpp
   H2O [cytosol] + ATP [cytosol] + Phosphatidylglycerophosphate (ditetradecanoyl, n-C14:0) [cytosol] -> ADP [cytosol] + Phosphate [cytosol] + H+ [cytosol] + pgp140 [periplasm]

449. ijo1366_ECOLI_2062_ECAtpp_nottransport
   Undecaprenyl-diphospho N-acetylglucosamine-N-acetylmannosaminuronate-N-acetamido-4,6-dideoxy-D-galactose [cytosol] -> unagamuf [periplasm]

450. ijo1366_T_ECOLI_2000_PEAMNtex
   peamn [extracellular space] <-> peamn [periplasm]

451. ijo1366_T_ECOLI_2019_R5Ptex
   r5p [extracellular space] <-> r5p [periplasm]

452. ijo1366_T_ECOLI_1921_Ktex
   k [extracellular space] <-> k [periplasm]

453. ijo1366_T_ECOLI_1849_Kt2pp
   H+ [periplasm] + k [periplasm] -> H+ [cytosol] + K+ [cytosol]

454. ijo1366_T_ECOLI_1576_Kabcpp
   H2O [cytosol] + ATP [cytosol] + k [periplasm] -> ADP [cytosol] + Phosphate [cytosol] + H+ [cytosol] + K+ [cytosol]

455. ijo1366_T_ECOLI_2061_UMPtex
   ump [extracellular space] <-> ump [periplasm]

456. ijo1366_T_ECOLI_1915_IMPtex
   imp [extracellular space] <-> imp [periplasm]

457. ijo1366_T_ECOLI_1962_MOBDtex
   mobd [extracellular space] <-> mobd [periplasm]

458. ijo1366_T_ECOLI_1592_MOBDabcpp
   H2O [cytosol] + ATP [cytosol] + mobd [periplasm] -> ADP [cytosol] + Phosphate [cytosol] + H+ [cytosol] + Molybdate [cytosol]

459. ijo1366_T_ECOLI_1412_2AGPG140tipp
   2agpg140 [periplasm] -> 2-Acyl-sn-glycero-3-phosphoglycerol (n-C14:0) [cytosol]

460. ijo1366_T_ECOLI_1951_METtex
   met-L [extracellular space] <-> met-L [periplasm]

461. ijo1366_T_ECOLI_1588_METabcpp
   H2O [cytosol] + ATP [cytosol] + met-L [periplasm] -> ADP [cytosol] + Phosphate [cytosol] + L-Methionine [cytosol] + H+ [cytosol]

462. ijo1366_T_ECOLI_2063_URAtex
   ura [extracellular space] <-> ura [periplasm]

463. ijo1366_T_ECOLI_1888_URAt2rpp
   H+ [periplasm] + ura [periplasm] <-> H+ [cytosol] + ura [cytosol]

464. ijo1366_T_ECOLI_1887_URAt2pp
   H+ [periplasm] + ura [periplasm] -> H+ [cytosol] + ura [cytosol]

465. ijo1366_T_ECOLI_1917_INSTtex
   inost [extracellular space] <-> inost [periplasm]

466. T_ECOLI_1659_CLtex
   Chloride [extracellular space] <-> C00115 [periplasm]

467. T_ECOLI_1358_CLt3_2pp
   H+ [cytosol] + 2 C00115 [periplasm] -> H+ [periplasm] + 2 C00115 [cytosol]

468. ijo1366_T_ECOLI_1432_3AMPtex
   3amp [extracellular space] <-> 3amp [periplasm]

469. ijo1366_T_ECOLI_1902_H2O2tex
   h2o2 [extracellular space] <-> h2o2 [periplasm]

470. ijo1366_T_ECOLI_1388_12PPDRtex
   12ppd-R [extracellular space] <-> 12ppd-R [periplasm]

471. ijo1366_T_ECOLI_1389_12PPDRtpp
   12ppd-R [periplasm] <-> 12ppd-R [cytosol]

472. ijo1366_T_ECOLI_1613_PG141abcpp
   H2O [cytosol] + ATP [cytosol] + Phosphatidylglycerol (ditetradec-7-enoyl, n-C14:1) [cytosol] -> ADP [cytosol] + Phosphate [cytosol] + H+ [cytosol] + pg141 [periplasm]

473. ijo1366_T_ECOLI_1770_G3PGtex
   g3pg [extracellular space] <-> g3pg [periplasm]

474. ijo1366_T_ECOLI_1561_G3PGabcpp
   H2O [cytosol] + ATP [cytosol] + g3pg [periplasm] -> ADP [cytosol] + Phosphate [cytosol] + H+ [cytosol] + Glycerophosphoglycerol [cytosol]

475. T_ECOLI_1049_DM_HMFURN
   4-hydroxy-5-methyl-3(2H)-furanone [cytosol] -> 4-hydroxy-5-methyl-3(2H)-furanone [extracellular space]

476. ijo1366_T_ECOLI_1602_PA180abcpp
   H2O [cytosol] + ATP [cytosol] + 1,2-dioctadecanoyl-sn-glycerol 3-phosphate [cytosol] -> ADP [cytosol] + Phosphate [cytosol] + H+ [cytosol] + pa180 [periplasm]

477. ijo1366_T_ECOLI_1974_NACtex
   nac [extracellular space] <-> nac [periplasm]

478. ijo1366_T_ECOLI_1975_NACtpp
   nac [periplasm] -> Niacin [cytosol]

479. ijo1366_T_ECOLI_2030_SPMDtex
   spmd [extracellular space] <-> spmd [periplasm]

480. ijo1366_T_ECOLI_1632_SPMDabcpp
   H2O [cytosol] + ATP [cytosol] + spmd [periplasm] -> ADP [cytosol] + Phosphate [cytosol] + H+ [cytosol] + Spermidine [cytosol]

481. Spermidine transport out via proton antiport (periplasm)
   H+ [periplasm] + Spermidine [cytosol] -> H+ [cytosol] + spmd [periplasm]

482. ijo1366_T_ECOLI_2051_TYMtex
   tym [extracellular space] <-> tym [periplasm]

483. ijo1366_T_ECOLI_1667_CPGNUtpp
   H+ [periplasm] + cpgn-un [cytosol] -> H+ [cytosol] + cpgn-un [periplasm]

484. ijo1366_T_ECOLI_1668_CPGNUtex
   H+ [periplasm] + cpgn-un [periplasm] -> H+ [cytosol] + cpgn-un [extracellular space]

485. ijo1366_T_ECOLI_1696_DCYTtex
   dcyt [extracellular space] <-> dcyt [periplasm]

486. ijo1366_T_ECOLI_1697_DCYTt2pp
   H+ [periplasm] + dcyt [periplasm] -> H+ [cytosol] + Deoxycytidine [cytosol]

487. ijo1366_T_ECOLI_1383_12DGR141tipp
   12dgr141 [periplasm] -> 1,2-Diacyl-sn-glycerol (ditetradec-7-enoyl, n-C14:1) [cytosol]

488. ijo1366_T_ECOLI_2011_PPPNtex
   pppn [extracellular space] <-> Phenylpropanoate [periplasm]

489. ijo1366_T_ECOLI_1870_PPPNt2rpp
   H+ [periplasm] + Phenylpropanoate [periplasm] <-> H+ [cytosol] + Phenylpropanoate [cytosol]

490. ijo1366_T_ECOLI_1791_GAMAN6Ptex
   gam6p [extracellular space] <-> gam6p [periplasm]

491. ijo1366_T_ECOLI_1792_GAM6Pt6_2pp
   2 Phosphate [cytosol] + gam6p [periplasm] -> 2 Phosphate [periplasm] + gam6p [cytosol]

492. ijo1366_T_ECOLI_1646_CA2t3pp
   Ca2+ [cytosol] + H+ [periplasm] -> ca2 [periplasm] + H+ [cytosol]

493. ijo1366_T_ECOLI_1738_FE3DHBZStonex
   H+ [periplasm] + fe3dhbzs [extracellular space] -> H+ [cytosol] + fe3dhbzs [periplasm]

494. ijo1366_T_ECOLI_1554_FE3DHBZSabcpp
   H2O [cytosol] + ATP [cytosol] + fe3dhbzs [periplasm] -> ADP [cytosol] + Phosphate [cytosol] + H+ [cytosol] + fe3dhbzs [cytosol]

495. ijo1366_T_ECOLI_1956_MINOHPtexi
   minohp [extracellular space] -> minohp [periplasm]

496. ijo1366_T_ECOLI_2049_TTDCEAtexi
   ttdcea [extracellular space] -> ttdcea [periplasm]

497. ijo1366_ECOLI_1538_FACOAL141t2pp_nottransport
   ATP [cytosol] + CoA [cytosol] + H+ [periplasm] + ttdcea [periplasm] -> PPi [cytosol] + AMP [cytosol] + H+ [cytosol] + Tetradecenoyl-CoA (n-C14:1CoA) [cytosol]

498. ijo1366_T_ECOLI_2024_SERtex
   ser-L [extracellular space] <-> ser-L [periplasm]

499. ijo1366_T_ECOLI_1795_GLCtexi
   glc-D [extracellular space] -> glc-D [periplasm]

500. ijo1366_T_ECOLI_2048_TTDCAtexi
   ttdca [extracellular space] -> ttdca [periplasm]

501. ijo1366_ECOLI_1537_FACOAL140t2pp_nottransport
   ATP [cytosol] + CoA [cytosol] + H+ [periplasm] + ttdca [periplasm] -> PPi [cytosol] + AMP [cytosol] + H+ [cytosol] + tdcoa [cytosol]

502. ijo1366_T_ECOLI_1695_DCMPtex
   dcmp [extracellular space] <-> dcmp [periplasm]

503. ijo1366_T_ECOLI_1624_PGP181abcpp
   H2O [cytosol] + ATP [cytosol] + Phosphatidylglycerophosphate (dioctadec-11-enoyl, n-C18:1) [cytosol] -> ADP [cytosol] + Phosphate [cytosol] + H+ [cytosol] + pgp181 [periplasm]

504. ijo1366_T_ECOLI_1949_MELIBtex
   melib [extracellular space] <-> melib [periplasm]

505. ijo1366_T_ECOLI_1859_MELIBt2pp
   H+ [periplasm] + melib [periplasm] -> H+ [cytosol] + melib [cytosol]

506. ijo1366_T_ECOLI_1858_MELIBt3ipp
   H+ [periplasm] + melib [cytosol] -> H+ [cytosol] + melib [periplasm]

507. ijo1366_T_ECOLI_1607_PE160abcpp
   H2O [cytosol] + ATP [cytosol] + Phosphatidylethanolamine (dihexadecanoyl, n-C16:0) [cytosol] -> ADP [cytosol] + Phosphate [cytosol] + H+ [cytosol] + pe160 [periplasm]

508. ijo1366_T_ECOLI_1905_HDCAtexi
   hdca [extracellular space] -> hdca [periplasm]

509. ijo1366_ECOLI_1531_FACOAL160t2pp_nottransport
   ATP [cytosol] + CoA [cytosol] + H+ [periplasm] + hdca [periplasm] -> PPi [cytosol] + AMP [cytosol] + H+ [cytosol] + Palmitoyl-CoA [cytosol]

510. ijo1366_T_ECOLI_1920_ISETACtex
   isetac [extracellular space] <-> isetac [periplasm]

511. ijo1366_T_ECOLI_1575_ISETACabcpp
   H2O [cytosol] + ATP [cytosol] + isetac [periplasm] -> ADP [cytosol] + Phosphate [cytosol] + H+ [cytosol] + isetac [cytosol]

512. ijo1366_T_ECOLI_1942_MALTTTRtexi
   maltttr [extracellular space] -> maltttr [periplasm]

513. ijo1366_T_ECOLI_1586_MALTTTRabcpp
   H2O [cytosol] + ATP [cytosol] + maltttr [periplasm] -> ADP [cytosol] + Phosphate [cytosol] + H+ [cytosol] + maltttr [cytosol]

514. T_ECOLI_1746_FEOXAMUtpp
   H+ [periplasm] + feoxam-un [cytosol] -> H+ [cytosol] + feoxam-un [periplasm]

515. T_ECOLI_1747_FEOXAMUtex
   H+ [periplasm] + feoxam-un [periplasm] -> H+ [cytosol] + feoxam-un [extracellular space]

516. Ferroxamine (minus Fe3) secretion (to extracellular)
   H+ [periplasm] + feoxam-un [periplasm] -> H+ [cytosol] + feoxam-un [extracellular space]

517. ijo1366_T_ECOLI_1995_OCTAtex
   octanoate [extracellular space] <-> octa [periplasm]

518. ijo1366_ECOLI_1536_FACOAL80t2pp_nottransport
   ATP [cytosol] + CoA [cytosol] + H+ [periplasm] + octa [periplasm] -> PPi [cytosol] + AMP [cytosol] + H+ [cytosol] + occoa [cytosol]

519. ijo1366_T_ECOLI_1494_AMPtex
   amp [extracellular space] <-> amp [periplasm]

520. ijo1366_T_ECOLI_1717_DURItex
   duri [extracellular space] <-> duri [periplasm]

521. ijo1366_T_ECOLI_1718_DURIt2pp
   H+ [periplasm] + duri [periplasm] -> H+ [cytosol] + Deoxyuridine [cytosol]

522. ijo1366_T_ECOLI_2020_RIBtex
   rib-D [extracellular space] <-> rib-D [periplasm]

523. ijo1366_T_ECOLI_1630_RIBabcpp
   H2O [cytosol] + ATP [cytosol] + rib-D [periplasm] -> ADP [cytosol] + Phosphate [cytosol] + H+ [cytosol] + rib-D [cytosol]

524. ijo1366_T_ECOLI_1370_THD2pp
   NADH [cytosol] + NADP [cytosol] + 2 H+ [periplasm] -> NAD [cytosol] + NADPH [cytosol] + 2 H+ [cytosol]

525. ijo1366_T_ECOLI_1480_BALAtex
   ala-B [extracellular space] <-> ala-B [periplasm]

526. ijo1366_T_ECOLI_1481_BALAt2pp
   H+ [periplasm] + ala-B [periplasm] -> H+ [cytosol] + ala-B [cytosol]

527. ijo1366_T_ECOLI_2058_UDPGALtex
   udpgal [extracellular space] <-> udpgal [periplasm]

528. ijo1366_T_ECOLI_1444_5DGLCNtex
   5dglcn [extracellular space] <-> 5dglcn [periplasm]

529. ijo1366_T_ECOLI_1445_5DGLCNt2rpp
   H+ [periplasm] + 5dglcn [periplasm] <-> H+ [cytosol] + 5dglcn [cytosol]

530. ijo1366_T_ECOLI_1952_METSOX2tex
   metsox-R-L [extracellular space] <-> metsox-R-L [periplasm]

Subsystem: Transport